Cardiolipin Biosynthesis CL(i-14:0/18:2(9Z,11Z)/i-22:0/24:0) (SMP0702970)

Organism: Rattus norvegicus
Category: Metabolite Pathway / Metabolic
Propagated by homology from SMP0242348

Summary:
Cardiolipin (CL) is an important component of the inner mitochondrial membrane where it constitutes about 20% of the total lipid composition. It is essential for the optimal function of numerous enzymes that are involved in mitochondrial energy metabolism (Wikipedia). Cardiolipin biosynthesis occurs mainly in the mitochondria, but there also exists an alternative synthesis route for CDP-diacylglycerol that takes place in the endoplasmic reticulum. This second route may supplement this pathway. All membrane-localized enzymes are coloured dark green in the image. First, dihydroxyacetone phosphate (or glycerone phosphate) from glycolysis is used by the cytosolic enzyme glycerol-3-phosphate dehydrogenase [NAD(+)] to synthesize sn-glycerol 3-phosphate. Second, the mitochondrial outer membrane enzyme glycerol-3-phosphate acyltransferase esterifies an acyl-group to the sn-1 position of sn-glycerol 3-phosphate to form 1-acyl-sn-glycerol 3-phosphate (lysophosphatidic acid or LPA). Third, the enzyme 1-acyl-sn-glycerol-3-phosphate acyltransferase converts LPA into phosphatidic acid (PA or 1,2-diacyl-sn-glycerol 3-phosphate) by esterifying an acyl-group to the sn-2 position of the glycerol backbone. PA is then transferred to the inner mitochondrial membrane to continue cardiolipin synthesis. Fourth, magnesium-dependent phosphatidate cytidylyltransferase catalyzes the conversion of PA into CDP-diacylglycerol. Fifth, CDP-diacylglycerol--glycerol-3-phosphate 3-phosphatidyltransferase synthesizes phosphatidylglycerophosphate (PGP). Sixth, phosphatidylglycerophosphatase and protein-tyrosine phosphatase dephosphorylates PGP to form phosphatidylglycerol (PG). Last, cardiolipin synthase catalyzes the synthesis of cardiolipin by transferring a phosphatidyl group from a second CDP-diacylglycerol to PG. It requires a divalent metal cation cofactor.

References:
PMID 15057822, PMID 22673903, PMID 15489334, PMID 15632090